One subsystem of Path2Models BMID000000141824, a genome-scale metabolic model of Campylobacter concisus (strain 13826): 25 reactions and 34 genes.
The model assigns no subsystems; reactions are grouped by the KEGG pathway of their KEGG reaction, so a group may be only a fragment of its pathway. Arrows are two-way because the pipeline did not curate directions.

1. ATP:L-aspartate 4-phosphotransferase, EC 2.7.2.4
   ATP + L-aspartate(1-) <-> 4-phosphonato-L-aspartic acid(2-) + ADP  (intracellular)
   Genes: CCC13826_2018 or MetaCyc_GHAC_1373_MONOMER or MetaCyc_GHAC_2006_MONOMER
   KEGG R00480

2. L-Aspartate-4-semialdehyde:NADP+ oxidoreductase (phosphorylating), EC 1.2.1.11
   H(+) + 4-phosphonato-L-aspartic acid(2-) + NADPH <-> L-aspartate 4-semialdehyde + NADP(+) + phosphate  (intracellular)
   KEGG R02291

3. L-Homoserine:NAD+ oxidoreductase, EC 1.1.1.3
   H(+) + NADH(2-) + L-aspartate 4-semialdehyde <-> L-homoserine zwitterion + NAD(+)  (intracellular)
   Genes: CCC13826_1144
   KEGG R01773

4. L-homoserine:NADP+ oxidoreductase, EC 1.1.1.3
   H(+) + L-aspartate 4-semialdehyde + NADPH <-> L-homoserine zwitterion + NADP(+)  (intracellular)
   Genes: CCC13826_1144 or MetaCyc_GHAC_126_MONOMER
   KEGG R01775

5. Acetyl-CoA:L-homoserine O-acetyltransferase, EC 2.3.1.31
   CoA + O-acetyl-L-homoserine zwitterion <-> acetyl-CoA(4-) + L-homoserine zwitterion  (intracellular)
   Genes: CCC13826_0275 or MetaCyc_GHAC_1757_MONOMER
   KEGG R01776

6. acetyl-CoA:L-serine O-acetyltransferase, EC 2.3.1.30
   CoA + O-acetyl-L-serine zwitterion <-> acetyl-CoA(4-) + L-serine  (intracellular)
   Genes: CCC13826_0082 or MetaCyc_GHAC_83_MONOMER or MetaCyc_GHAC_1253_MONOMER
   KEGG R00586

7. Methylthioadenosine methylthioribohydrolase, EC 3.2.2.16, 3.2.2.9
   adenine + 5-S-methyl-5-thio-alpha-D-ribofuranose <-> 5'-S-methyl-5'-thioadenosine + H2O  (intracellular)
   Genes: CCC13826_0927 or MetaCyc_GHAC_482_MONOMER
   KEGG R01401

8. L-cystathionine L-homocysteine-lyase (deaminating; pyruvate-forming), EC 4.4.1.8
   H2O + L-cystathionine dizwitterion <-> homocysteine zwitterion + NH4(+) + pyruvate  (intracellular)
   Genes: CCC13826_0324 or CCC13826_0327
   KEGG R01286

9. S-(5-deoxy-D-ribos-5-yl)-L-homocysteine homocysteine-lyase [(4S)-4,5-dihydroxypentan-2,3-dione-forming], EC 4.4.1.21
   homocysteine zwitterion + (S)-4,5-dihydroxypentane-2,3-dione <-> S-(5-deoxy-D-ribos-5-yl)-L-homocysteine zwitterion  (intracellular)
   Genes: CCC13826_1857 or MetaCyc_GHAC_2135_MONOMER or MetaCyc_GHAC_1844_MONOMER
   KEGG R01291

10. S-Adenosyl-L-homocysteine homocysteinylribohydrolase, EC 3.2.2.9
   adenine + S-(5-deoxy-D-ribos-5-yl)-L-homocysteine zwitterion <-> S-adenosyl-L-homocysteine + H2O  (intracellular)
   Genes: CCC13826_0927 or MetaCyc_GHAC_930_MONOMER
   KEGG R00194

11. S-Adenosyl-L-methionine:DNA (cytosine-5-)-methyltransferase, EC 2.1.1.37
   H(+) + a DNA 5-methylcytosine + S-adenosyl-L-homocysteine <-> DNA-Cytosines + S-adenosyl-L-methionine  (intracellular)
   Genes: CCC13826_0819 or CCC13826_0820 or CCC13826_2272 or MetaCyc_GHAC_383_MONOMER
   KEGG R04858

12. ATP:L-methionine S-adenosyltransferase, EC 2.5.1.6
   H2O + ATP + L-methionine zwitterion <-> diphosphate(3-) + S-adenosyl-L-methionine + phosphate  (intracellular)
   Genes: CCC13826_0068 or MetaCyc_GHAC_69_MONOMER or MetaCyc_GHAC_1267_MONOMER
   KEGG R00177

13. O-acetyl-L-homoserine:hydrogen sulfide S-(3-amino-3-carboxypropyl)transferase, EC 2.5.1.49, 4.2.99.10, 4.2.99.8
   O-acetyl-L-homoserine zwitterion + hydrogen sulfide <-> homocysteine zwitterion + acetate  (intracellular)
   Genes: CCC13826_1058 or MetaCyc_GHAC_1064_MONOMER
   KEGG R01287

14. O3-acetyl-L-serine:hydrogen-sulfide 2-amino-2-carboxyethyltransferase, EC 2.5.1.47, 2.5.1.49, 2.5.1.65, 4.2.99.8
   acetate + L-cysteine zwitterion <-> O-acetyl-L-serine zwitterion + hydrogen sulfide  (intracellular)
   Genes: CCC13826_0081 or MetaCyc_GHAC_82_MONOMER or MetaCyc_GHAC_1254_MONOMER
   KEGG R00897

15. O3-Acetyl-L-serine acetate-lyase (adding hydrogen sulfide), EC 2.5.1.47, 2.5.1.48
   H(+) + S-sulfo-L-cysteine + acetate <-> trioxidosulfanidosulfate(1-) + O-acetyl-L-serine zwitterion  (intracellular)
   Genes: MetaCyc_GHAC_82_MONOMER or MetaCyc_GHAC_1254_MONOMER
   KEGG R03132

16. O-acetyl-L-homoserine acetate-lyase (L-homocysteine forming), EC 2.5.1.49
   H(+) + thioredoxin + trioxidosulfanidosulfate(1-) + O-acetyl-L-homoserine zwitterion <-> homocysteine zwitterion + thioredoxin disulfide + acetate + HSO(3)(-)  (intracellular)
   Genes: CCC13826_1058
   KEGG R02026

17. 5-Methyltetrahydropteroyltri-L-glutamate:L-homocysteine S-methyltransferase, EC 2.1.1.14
   homocysteine zwitterion + 5-methyltetrahydropteroyltri-L-glutamate(4-) <-> tetrahydropteroyltri-L-glutamate(4-) + L-methionine zwitterion  (intracellular)
   Genes: MetaCyc_GHAC_1823_MONOMER
   KEGG R04405

18. 5-Methyltetrahydrofolate:L-homocysteine S-methyltransferase, EC 2.1.1.13, 2.1.1.14
   L-methionine zwitterion + (6S)-5,6,7,8-tetrahydrofolate <-> homocysteine zwitterion + 5-methyltetrahydrofolate(2-)  (intracellular)
   KEGG R00946

19. L-Cysteine hydrogen-sulfide-lyase (deaminating; pyruvate-forming), EC 4.1.99.1, 4.4.1.1, 4.4.1.8
   H2O + L-cysteine zwitterion <-> H(+) + NH4(+) + pyruvate + hydrogen sulfide  (intracellular)
   Genes: CCC13826_0324 or CCC13826_0327
   KEGG R00782

20. L-Cystine L-Cysteine-lyase (deaminating), EC 4.4.1.1, 4.4.1.8
   H2O + L-cystine zwitterion <-> NH4(+) + pyruvate + 3-disulfanyl-L-alanine zwitterion  (intracellular)
   Genes: CCC13826_0324 or CCC13826_0327
   KEGG R02408

21. L-cysteate:2-oxoglutarate aminotransferase, EC 2.6.1.1
   2-oxoglutarate + L-cysteate(1-) <-> 3-sulfonatopyruvate(2-) + L-glutamate  (intracellular)
   Genes: CCC13826_1274 or MetaCyc_GHAC_127_MONOMER or MetaCyc_GHAC_1056_MONOMER
   KEGG R02433

22. 3-sulfino-L-alanine:2-oxoglutarate aminotransferase, EC 2.6.1.-, 2.6.1.1
   2-oxoglutarate + 3-sulfino-L-alanine <-> 3-sulfinyl-pyruvate + L-glutamate  (intracellular)
   Genes: CCC13826_1274
   KEGG R02619

23. L-Cysteine:2-oxoglutarate aminotransferase, EC 2.6.1.1, 2.6.1.3
   2-oxoglutarate + L-cysteine zwitterion <-> 3-mercaptopyruvate + L-glutamate  (intracellular)
   Genes: CCC13826_1274
   KEGG R00895

24. L-cysteine:2-oxoglutarate aminotransferase, EC 2.6.1.1
   2-oxoglutarate + L-cysteine zwitterion <-> 3-mercaptopyruvate + glutamate(1-)  (intracellular)
   Genes: CCC13826_1274
   KEGG R00896

25. 5-Methylthio-5-deoxy-D-ribose-1-phosphate ketol-isomerase, EC 5.3.1.23
   S-methyl-5-thio-alpha-D-ribose 1-phosphate(2-) <-> S-methyl-5-thio-D-ribulose 1-phosphate(2-)  (intracellular)
   KEGG R04420

Subsystem: Cysteine and methionine metabolism